One subsystem of bit25955-sup-0003-suppdata-s3 (SifIngi/adipic_acid_cell_factory_design), a genome-scale metabolic model of an organism or community that the file does not name: 3 reactions and 2 genes.

1. xylose reductase, EC 1.1.1.21, 1.1.1.307
   H+ + NADPH + D-Xylose => NADP+ + Xylitol  (cytoplasm)

2. xylitol dehydrogenase (D-xyulose-forming), EC 1.1.1.9
   NAD+ + Xylitol => H+ + NADH + D-Xylulose  (cytoplasm)
   Genes: CTRG_05796

3. xylulokinase, EC 2.7.1.17
   ATP + D-Xylulose => H+ + ADP + D-Xylulose 5-phosphate  (cytoplasm)
   Genes: CTRG_03873

Subsystem: Xylose Metabolism